One subsystem of Oxford Tomato Core Model (rtsantos3/RiceMM), a genome-scale metabolic model of an organism or community that the file does not name: 7 reactions.

reaction | equation | compartment | EC | gene rule | PMID
ARGSUCCINSYN-RXN:argininosuccinate synthetase | 0.35 aATP + 0.65 ATP + L-ASPARTATE + L-CITRULLINE → 0.65 PPi + L-ARGININO-SUCCINATE + AMP + 0.35 aPPI + H+ | cytoplasm | 6.3.4.5 | - | -
ARGSUCCINLYA-RXN:Argininosuccinate lyase | L-ARGININO-SUCCINATE → L-Arginine + Fumarate | cytoplasm | 4.3.2.1 | - | -
ACETYLGLUTKIN-RXN:Acetylglutamate kinase | 0.9 ATP + ACETYL-GLU + 0.1 H+ + 0.1 aATP → 0.8 ADP + 0.2 aADP + N-ACETYL-GLUTAMYL-P | plastid | 2.7.2.8 | - | -
N-ACETYLGLUTPREDUCT-RXN:N-acetyl-γ-glutamyl-phosphate reductase | H+ + N-ACETYL-GLUTAMYL-P + NADPH → NADP + CPD-469 + Pi | plastid | 1.2.1.38 | - | -
ACETYLORNTRANSAM-RXN:Acetylornithine aminotransferase | L-Glutamate + CPD-469 → N-ALPHA-ACETYLORNITHINE + 2-KETOGLUTARATE | plastid | 2.6.1.11 | - | -
GLUTAMATE-N-ACETYLTRANSFERASE-RXN:Glutamate N-acetyltransferase | N-ALPHA-ACETYLORNITHINE + L-Glutamate → L-ORNITHINE + ACETYL-GLU | plastid | 2.3.1.35 | - | -
ORNCARBAMTRANSFER-RXN:Ornithine carbamoyltransferase | CARBAMOYL-P + L-ORNITHINE ⇌ H+ + L-CITRULLINE + Pi | plastid | 2.1.3.3 | - | -

Subsystem: arginine biosynthesis II (acetyl cycle)